AGORA2 Enterococcus faecium LCT EF128: Xenobiotics metabolism
Organism: Enterococcus faecium LCT EF128
36 reactions and 32 genes.

1. alcophosphamide:NAD+ oxidoreductase (APOR)
   Aldophosphamide + proton + Nicotinamide adenine dinucleotide - reduced <=> Alcophosphamide + Nicotinamide adenine dinucleotide  (cytosol)
   Genes: E6A31_RS13330 or WP_002287572.1 or E6A31_RS00955 or Y7G_RS0110235 or Y7G_RS0101210

2. 2-carboxybenzaldehyde dehydrogenase (CBZALDDH)
   Water + Nicotinamide adenine dinucleotide + o-Formylbenzoic acid <=> 2 proton + Nicotinamide adenine dinucleotide - reduced + Phthalate  (cytosol)
   Genes: E6A31_RS02070 or Y7G_RS0102300

3. 2-chloro-2,5-dihydro-5-oxofuran-2-acetate lyase (CDHOFAL)
   proton + 2,3,5-Trichloro-cis,cis-muconate <=> Hydrochloric Acid + 2,5-Dichloro-carboxymethylenebut-2-en-4-olide  (cytosol)
   Genes: WP_002333268.1

4. 3-Chloro-cis,cis-muconate cycloisomerisation (CLMCI)
   3-Chloro-cis,cis-muconate + proton <=> Hydrochloric Acid + 4-Carboxymethylenebut-2-en-4-olide  (cytosol)
   Genes: WP_002333268.1

5. 2,5-Dichloro-cis,cis-muconate synthase (DCMS)
   Hydrochloric Acid + trans-2-Chlorodienelactone <=> 2,5-Dichloro-cis,cis-muconate + proton  (cytosol)
   Genes: WP_002333268.1

6. Dichloromethane chloride-lyase (chloride-hydrolysing) (DCMTHCL)
   Dichloromethane + Water <=> 2 Hydrochloric Acid + formaldehyde  (cytosol)
   Genes: E6A31_RS11670 or Y7G_RS0110925

7. formaldehyde:NAD+ oxidoreductase (mycothiol-formylating) (FALDOR)
   formaldehyde + Mycothiol + Nicotinamide adenine dinucleotide <=> proton + Nicotinamide adenine dinucleotide - reduced + S-Formylmycothiol  (cytosol)
   Genes: Y7G_RS0102300 or E6A31_RS02070

8. cis-3-Chloro-2-propene-1-ol:NAD+ oxidoreductase (CLPOR)
   cis-3-Chloro-2-propene-1-ol + Nicotinamide adenine dinucleotide <=> cis-3-Chloroallyl aldehyde + proton + Nicotinamide adenine dinucleotide - reduced  (cytosol)
   Genes: Y7G_RS0101210 or Y7G_RS0110235 or E6A31_RS00955 or E6A31_RS13330 or WP_002287572.1

9. Cyromazine hydrolase (CMZNH)
   Cyclopropylmelamine + Water + proton <=> N-Cyclopropylammeline + Ammonium  (cytosol)
   Genes: Y7G_RS0107390

10. N-Cyclopropylammeline Hydrolase (CPAMLNH)
   N-Cyclopropylammeline + Water + proton <=> N-Cyclopropylammelide + Ammonium  (cytosol)
   Genes: Y7G_RS0107390

11. N-Cyclopropylammelide Hydrolase (CPALDH)
   N-Cyclopropylammelide + Water + proton <=> Cyanuric acid + Cyclopropylamine  (cytosol)
   Genes: Y7G_RS0107390

12. 2,3-Dihydroxybenzoate carboxy-lyase (DHBCL)
   2,3-Dihydroxybenzoate <=> Catechol + Carbon dioxide  (cytosol)
   Genes: budA

13. 5,6-dihydro-5-fluorouracil amidohydrolase (DHFUAH)
   5,6-Dihydro-5-fluorouracil + Water <=> alpha-Fluoro-beta-ureidopropionic acid + proton  (cytosol)
   Genes: Y7G_RS0108925

14. 5-deoxy-5-fluorocytidine aminohydrolase (DOFCAH)
   5-Deoxy-5-fluorocytidine + Water + proton <=> 5-Deoxy-5-fluorouridine + Ammonium  (cytosol)
   Genes: Y7G_RS0109285

15. N-Formimino-L-aspartate hydroxylase (FASPH)
   N-Formimino-L-aspartate <=> Water + Imidazolone acetate  (cytosol)
   Genes: Y7G_RS0106450

16. 5-fluoromuconolactone lyase (decyclizing) (FMLL)
   2-Fluoro-cis,cis-muconate + proton <=> 5-Fluoromuconolactone  (cytosol)
   Genes: WP_002333268.1

17. 5-fluorouridine monophosphate:diphosphate phospho-alpha-D-ribosyl-transferase (FUMNPRT)
   5-Fluorouracil + proton + 5-Phospho-alpha-D-ribose 1-diphosphate <=> 5-Fluorouridine monophosphate + Diphosphate  (cytosol)
   Genes: Y7G_RS0107565 or WP_002288013.1

18. 2-hydroxybiphenyl-2-sulfinate sulfohydrolase (HBPSSH)
   Water + 2-(2-Hydroxyphenyl)benzenesulfinate <=> 2-Hydroxybiphenyl + proton + Sulfite  (cytosol)
   Genes: E6A31_RS06595

19. 2-Hydroxy-cyclohexan-1-one amidohydrolase (HCHAH)
   epsilon-Caprolactam + Water <=> 6-Aminohexanoate  (cytosol)
   Genes: Y7G_RS0106450

20. Trichloroethanol:NAD+ Oxidoreductase (HMR_7038), EC 1.1.1.1
   Chloral Hydrate + proton + Nicotinamide adenine dinucleotide - reduced => Trichloroethanol + Water + Nicotinamide adenine dinucleotide  (cytosol)
   Genes: E6A31_RS00955 or E6A31_RS13330 or WP_002287572.1 or Y7G_RS0110235 or Y7G_RS0101210

21. 4-Hydroxymethylsalicylaldehyde: NAD+ Oxidoreductase (HMSALDOR)
   2-Hydroxy-4-hydroxymethyl-benzaldehyde + Water + Nicotinamide adenine dinucleotide <=> 4-Hydroxymethylsalicylate + 2 proton + Nicotinamide adenine dinucleotide - reduced  (cytosol)
   Genes: Y7G_RS0102300 or E6A31_RS02070

22. 1-Hydroxy-2-naphthaldehyde: NAD+ Oxidoreductase (HNALDOR)
   1-Hydroxy-2-naphthaldehyde + Water + Nicotinamide adenine dinucleotide <=> 1-Hydroxy-2-naphthoate + 2 proton + Nicotinamide adenine dinucleotide - reduced  (cytosol)
   Genes: Y7G_RS0102300 or E6A31_RS02070

23. 4-hydroxy-5-phenyltetrahydro-1,3-oxazin-2-one:NAD+ oxidoreductase (HPTHOOR)
   4-Hydroxy-5-phenyltetrahydro-1,3-oxazin-2-one + Nicotinamide adenine dinucleotide <=> 5-Phenyl-1,3-oxazinane-2,4-dione + proton + Nicotinamide adenine dinucleotide - reduced  (cytosol)
   Genes: Y7G_RS0101210 or WP_002287572.1 or E6A31_RS13330 or E6A31_RS00955 or Y7G_RS0110235

24. ATP:5-methyldeoxycytidine-5-phosphate phosphotransferase (MDOCPPT)
   ATP + Deoxy-5-methylcytidylate <=> 5-Methyldeoxycytidine diphosphate + ADP  (cytosol)
   Genes: pyrH

25. 3-Methylsalicylaldehyde: NAD+ Oxidoreductase (MSALDOR)
   Water + 2-Hydroxy-3-methylbenzaldehyde + Nicotinamide adenine dinucleotide <=> 3-Methylsalicylate + 2 proton + Nicotinamide adenine dinucleotide - reduced  (cytosol)
   Genes: E6A31_RS02070 or Y7G_RS0102300

26. 1-Naphthaldehyde: NAD+ Oxidoreductase (NPTHALDOR)
   1-Naphthaldehyde + Water + Nicotinamide adenine dinucleotide <=> alpha-Naphthoic acid + 2 proton + Nicotinamide adenine dinucleotide - reduced  (cytosol)
   Genes: E6A31_RS02070 or Y7G_RS0102300

27. 2-Naphthaldehyde: NAD+ Oxidoreductase (NPTHLTOR)
   2-Naphthaldehyde + Water + Nicotinamide adenine dinucleotide <=> beta-Naphthoic acid + 2 proton + Nicotinamide adenine dinucleotide - reduced  (cytosol)
   Genes: E6A31_RS02070 or Y7G_RS0102300

28. Penicillin hydrolase (PCNH)
   Water + Penicillin <=> proton + Penicilloic acid  (cytosol)
   Genes: Y7G_RS0108925

29. Penicillin G Hydrolase (PNCLNH)
   Water + Penicillin G => Benzylpenicilloic acid + proton  (cytosol)
   Genes: Y7G_RS0108925

30. Paraoxon Hydrolase (POXNH)
   Water + Paraoxon <=> 4-nitrophenolate + Diethylphosphoric acid + proton  (cytosol)
   Genes: Y7G_RS0104925 or phnX

31. Parathion Hydrolase (PTHNH)
   Water + Parathion <=> 4-nitrophenolate + Diethylthiophosphoric acid + proton  (cytosol)
   Genes: Y7G_RS0104925 or phnX

32. 2-phenyl-1,3-propanediol monocarbamate:NAD+ oxidoreductase (PPDMCOR)
   2-Phenyl-1,3-propanediol monocarbamate + Nicotinamide adenine dinucleotide <=> 3-Carbamoyl-2-phenylpropionaldehyde + proton + Nicotinamide adenine dinucleotide - reduced  (cytosol)
   Genes: Y7G_RS0101210 or E6A31_RS00955 or E6A31_RS13330 or WP_002287572.1 or Y7G_RS0110235

33. ATP:streptomycin 6-phosphotransferase (SMCNPT)
   ATP + Streptomycin <=> ADP + Streptomycin 6-phosphate  (cytosol)
   Genes: Y7G_RS0101320 or Y7G_RS0102220 or E6A31_RS01965 or WP_002322895.1 or Y7G_RS0102950

34. trans-3-Chloro-2-propene-1-ol:NAD+ oxidoreductase (TCLPOR)
   Nicotinamide adenine dinucleotide + trans-3-Chloro-2-propene-1-ol <=> proton + Nicotinamide adenine dinucleotide - reduced + trans-3-Chloroallyl aldehyde  (cytosol)
   Genes: E6A31_RS00955 or E6A31_RS13330 or WP_002287572.1 or Y7G_RS0110235 or Y7G_RS0101210

35. 6-thioinosine 5-monophosphate:NAD+ oxidoreductase (TIMNPOR)
   6-Thioinosine 5-monophosphate + Water + Nicotinamide adenine dinucleotide <=> 6-Thioxanthine 5-monophosphate + proton + Nicotinamide adenine dinucleotide - reduced  (cytosol)
   Genes: guaB

36. ATP:viomycin O-phosphotransferase (VMCNPT)
   ATP + Viomycin <=> ADP + proton + O-Phosphoviomycin  (cytosol)
   Genes: Y7G_RS0104080 or E6A31_RS04595 or WP_002300651.1 or E6A31_RS11590 or WP_002295235.1